Cardiolipin Biosynthesis CL(14:0/20:4(5Z,8Z,11Z,14Z)/20:3(11Z,14Z,17Z)/16:1(9Z)) (SMP0202162)

Organism: Homo sapiens
Category: Metabolic

Description
Cardiolipin (CL) is an important component of the inner mitochondrial membrane where it constitutes about 20% of the total lipid composition. It is essential for the optimal function of numerous enzymes that are involved in mitochondrial energy metabolism (Wikipedia). Cardiolipin biosynthesis occurs mainly in the mitochondria, but there also exists an alternative synthesis route for CDP-diacylglycerol that takes place in the endoplasmic reticulum. This second route may supplement this pathway. All membrane-localized enzymes are coloured dark green in the image. First, dihydroxyacetone phosphate (or glycerone phosphate) from glycolysis is used by the cytosolic enzyme glycerol-3-phosphate dehydrogenase [NAD(+)] to synthesize sn-glycerol 3-phosphate. Second, the mitochondrial outer membrane enzyme glycerol-3-phosphate acyltransferase esterifies an acyl-group to the sn-1 position of sn-glycerol 3-phosphate to form 1-acyl-sn-glycerol 3-phosphate (lysophosphatidic acid or LPA). Third, the enzyme 1-acyl-sn-glycerol-3-phosphate acyltransferase converts LPA into phosphatidic acid (PA or 1,2-diacyl-sn-glycerol 3-phosphate) by esterifying an acyl-group to the sn-2 position of the glycerol backbone. PA is then transferred to the inner mitochondrial membrane to continue cardiolipin synthesis. Fourth, magnesium-dependent phosphatidate cytidylyltransferase catalyzes the conversion of PA into CDP-diacylglycerol. Fifth, CDP-diacylglycerol--glycerol-3-phosphate 3-phosphatidyltransferase synthesizes phosphatidylglycerophosphate (PGP). Sixth, phosphatidylglycerophosphatase and protein-tyrosine phosphatase dephosphorylates PGP to form phosphatidylglycerol (PG). Last, cardiolipin synthase catalyzes the synthesis of cardiolipin by transferring a phosphatidyl group from a second CDP-diacylglycerol to PG. It requires a divalent metal cation cofactor.

Proteins
Glycerol-3-phosphate dehydrogenase [NAD(+)], cytoplasmic (GPD1, P21695); 1-Acyl-sn-glycerol-3-phosphate acyltransferase epsilon (AGPAT5, Q9NUQ2); Phosphatidate cytidylyltransferase 2 (CDS2, O95674); CDP-diacylglycerol--glycerol-3-phosphate 3-phosphatidyltransferase, mitochondrial (PGS1, Q32NB8); Phosphatidylglycerophosphatase and protein-tyrosine phosphatase 1 (PTPMT1, Q8WUK0); Cardiolipin synthase (CRLS1, Q9UJA2); Glycerol-3-phosphate acyltransferase

Genes in the diagram
GPAM

Metabolites
Arachidonyl-CoA; CDP-DG(14:0/20:4(5Z,8Z,11Z,14Z)); Coenzyme A; Cytidine monophosphate; Cytidine triphosphate; Dihydroxyacetone phosphate; Glycerol 3-phosphate; Hydrogen Ion; LysoPA(14:0/0:0); NAD; NADH; PA(14:0/20:4(5Z,8Z,11Z,14Z)); PG(16:0/16:0); PGP(14:0/20:4(5Z,8Z,11Z,14Z)); Phosphate; Pyrophosphate; Tetradecanoyl-CoA ; Water

Reactions among these elements
1. Dihydroxyacetone phosphate + NADH => Glycerol 3-phosphate + NAD; catalysed by Glycerol-3-phosphate dehydrogenase [NAD(+)], cytoplasmic (GPD1)
2. CDP-DG(14:0/20:4(5Z,8Z,11Z,14Z)) + Glycerol 3-phosphate => PGP(14:0/20:4(5Z,8Z,11Z,14Z)) + Cytidine monophosphate; catalysed by CDP-diacylglycerol--glycerol-3-phosphate 3-phosphatidyltransferase, mitochondrial
3. Tetradecanoyl-CoA  + Glycerol 3-phosphate => Coenzyme A + LysoPA(14:0/0:0); catalysed by Glycerol-3-phosphate acyltransferase (GPAM), glycerol-3-phosphate acyltransferase
4. LysoPA(14:0/0:0) + Arachidonyl-CoA => Coenzyme A + PA(14:0/20:4(5Z,8Z,11Z,14Z)); catalysed by 1-Acyl-sn-glycerol-3-phosphate acyltransferase epsilon

References
PMID 16678169, PMID 21173190, PMID 22409430, PMID 18238778, PMID 16460752, PMID 24549054, PMID 7772607, PMID 14702039, PMID 17974005